One subsystem of AGORA2 Enterococcus faecium TX0082, a genome-scale metabolic model of Enterococcus faecium TX0082, version 2.01: 10 reactions and 11 genes.

- 2-Dehydropantoate <-> 3-methyl-2-oxobutanoate + formaldehyde in the cytosol. 2 dehydropantoate formaldehyde lyase 3 methyl 2 oxobutanoate forming, encoded by HMPREF9522_RS05475.
- apoprotein + CoA -> acyl carrier protein + H+ + adenosine 3,5-bismonophosphate(4-) in the cytosol. acyl-carrier protein synthase (EC 2.7.8.7), encoded by HMPREF9522_RS06810.
- 2-Dehydropantoate + H+ + NADPH -> NADP+ + (R)-Pantoate in the cytosol. 2-dehydropantoate 2-reductase (EC 1.1.1.169), encoded by 749520.3.121.peg or 749520.3.1701.peg.
- ATP + (R)-Pantothenate -> D-4-Phosphopantothenate + ADP + H+ in the cytosol. Pantothenate Kinase (EC 2.7.1.33), encoded by 749520.3.477_7.peg.
- D-4-Phosphopantothenate + ATP + L-cysteine -> N-((R)-4-Phosphopantothenoyl)-L-cysteine + AMP + H+ + Diphosphate in the cytosol. Phosphopantothenate-Cysteine Ligase (EC 6.3.2.-, 6.3.2.5), encoded by HMPREF9522_RS10715 or HMPREF9522_RS10720.
- N-((R)-4-Phosphopantothenoyl)-L-cysteine + H+ -> CO2 + Pantetheine 4-phosphate in the cytosol. Phosphopantothenoylcysteine Decarboxylase (EC 4.1.1.36), encoded by 749520.3.1505.peg.
- ATP + H+ + Pantetheine 4-phosphate -> Dephospho-CoA + Diphosphate in the cytosol. Phosphopantetheine Adenylyltransferase (Ec 2.7.7.3), encoded by 749520.3.454_15.peg.
- ATP + Dephospho-CoA -> ADP + CoA + H+ in the cytosol. Dephospho Coenzyme A Kinase (EC 2.7.1.24), encoded by 749520.3.1382_12.peg.
- ATP + pantetheine <-> ADP + H+ + Pantetheine 4-phosphate in the cytosol. ATP:Pantothenate 4-Phosphotransferase (EC 2.7.1.33), encoded by 749520.3.477_7.peg.
- D-4-Phosphopantothenate + CTP + L-cysteine -> N-((R)-4-Phosphopantothenoyl)-L-cysteine + CMP + H+ + Diphosphate in the cytosol. (R)-4-Phosphopantothenate:L-Cysteine Ligase Ec:6.3.2.5, encoded by 749520.3.1506.peg.

Genes: HMPREF9522_RS05475, HMPREF9522_RS06810, 749520.3.1382_12.peg, 749520.3.121.peg, 749520.3.1701.peg, 749520.3.477_7.peg, 749520.3.1505.peg, HMPREF9522_RS10715, HMPREF9522_RS10720, 749520.3.454_15.peg, 749520.3.1506.peg

Subsystem: CoA synthesis